One subsystem of AGORA2 Escherichia coli SWW33, a genome-scale metabolic model of Escherichia coli SWW33, version 2.01: 19 reactions and 19 genes.

- D-Fructose 1-phosphate ⇌ Dihydroxyacetone phosphate + D-Glyceraldehyde in the cytosol. D-Fructose 1-Phosphate D-Glyceraldehyde-3-Phosphate-Lyase (EC 4.1.2.13), encoded by C827_RS09025.
- L-Fuculose 1-phosphate ⇌ Dihydroxyacetone phosphate + (S)-lactaldehyde in the cytosol. L-fuculose 1-phosphate aldolase (EC 4.1.2.17), encoded by C827_RS01595 or C827_RS08370.
- L-Rhamnulose 1-phosphate ⇌ Dihydroxyacetone phosphate + (S)-lactaldehyde in the cytosol. Rhamnulose-1-phosphate aldolase (EC 4.1.2.19), encoded by C827_RS01160.
- L-fucose ⇌ L-fuculose in the cytosol. L-fucose isomerase (EC 5.3.1.25), encoded by C827_RS08380.
- ATP + L-fuculose → ADP + L-Fuculose 1-phosphate + H+ in the cytosol. L-fuculokinase (EC 2.7.1.51), encoded by C827_RS08385.
- ATP + D-Mannose → ADP + H+ + D-Mannose 6-phosphate in the cytosol. Hexokinase (D-Mannose:ATP) (EC 2.7.1.1, 2.7.1.7), no gene assigned.
- D-Mannose 6-phosphate ⇌ D-Fructose 6-phosphate in the cytosol. Mannose-6-Phosphate Isomerase (EC 5.3.1.8), encoded by C827_RS16190 or C827_RS13770.
- D-Mannitol 1-phosphate + NAD+ ⇌ D-Fructose 6-phosphate + H+ + NADH in the cytosol. mannitol-1-phosphate 5-dehydrogenase (EC 1.1.1.17), encoded by C827_RS06505.
- NAD+ + D-Sorbitol 6-phosphate ⇌ D-Fructose 6-phosphate + H+ + NADH in the cytosol. sorbitol-6-phosphate dehydrogenase (EC 1.1.1.140), encoded by C827_RS07870 or C827_RS03450.
- D-Mannose 1-phosphate ⇌ D-Mannose 6-phosphate in the cytosol. Phosphomannomutase (EC 5.4.2.8), encoded by C827_RS13775.
- GDP + H+ + D-Mannose 1-phosphate → GDP-alpha-D-mannose(2-) + phosphate in the cytosol. Mannose-1-Phosphate Guanylyltransferase (GDP) (EC 2.7.7.22), encoded by C827_RS13770.
- GDP-alpha-D-mannose(2-) → GDP-4-dehydro-6-deoxy-alpha-D-mannose(2-) + H2O in the cytosol. GDP-D-Mannose Dehydratase (EC 4.2.1.47), encoded by C827_RS13750.
- GDP-4-dehydro-6-deoxy-alpha-D-mannose(2-) + H+ + NADPH → GDP-L-fucose(2-) + NADP+ in the cytosol. GDP-L-Fucose Synthase (EC 1.1.1.271), encoded by C827_RS13755.
- H2O + mannotriose (beta-1,4) ⇌ D-Galactose + Melibiose in the cytosol. Alpha-galactosidase (EC 3.2.1.22), encoded by C827_RS04015.
- L-Rhamnose ⇌ L-Rhamnulose in the cytosol. L-rhamnose isomerase (EC 5.3.1.14), encoded by C827_RS01165.
- ATP + L-Rhamnulose → ADP + H+ + L-Rhamnulose 1-phosphate in the cytosol. rhamnulokinase (EC 2.7.1.5), encoded by C827_RS01170.
- NADPH + L-Sorbose 1-phosphate ⇌ NADP+ + D-Sorbitol 6-phosphate in the cytosol. L-sorbose 1-phosphate reductase (EC 1.1.1.-), encoded by C827_RS03425.
- D-glucose ⇌ D-Fructose in the cytosol. xylose isomerase (EC 5.3.1.5), encoded by C827_RS06365.
- ATP + D-Fructose → ADP + D-Fructose 6-phosphate + H+ in the cytosol. Hexokinase (D-Fructose:ATP) (EC 2.7.1.1, 2.7.1.4), no gene assigned.

Genes: C827_RS09025, C827_RS08380, C827_RS08385, C827_RS01595, C827_RS08370, C827_RS13755, C827_RS13750, C827_RS06505, C827_RS13770, C827_RS16190, C827_RS04015, C827_RS13775, C827_RS01165, C827_RS01170, C827_RS01160, C827_RS07870, C827_RS03450, C827_RS03425, C827_RS06365

Subsystem: Fructose and mannose metabolism